Plant polysaccharide degradation in Bifidobacterium thermacidophilum subsp. thermacidophilum DSM 15837
Subsystem of AGORA 1.03 Bifidobacterium thermacidophilum subsp. thermacidophilum DSM 15837, a genome-scale metabolic model of Bifidobacterium thermacidophilum subsp. thermacidophilum DSM 15837. It holds 8 reactions and 3 genes.

1. arabinotriose arabinosidase (ARABASE3e)
   Arabinotriose + 2 Water → 3 L-arabinose  (extracellular space)
   Genes: g.239981.CDS.612

2. Inulin degradation by beta-2->1-fructanase (INULINASE)
   29 Water + Chicory inulin, 30 monosaccharide units (29 fru, 1 glc) on average → 29 D-Fructose + D-glucose  (cytosol)

3. Alpha-galactosidase (EC 3.2.1.22) (MANA4)
   Water + mannotriose (beta-1,4) ⇌ D-Galactose + Melibiose  (cytosol)
   Genes: g.239981.CDS.1378

4. a-galactosidase (stachyose) (STYSGH)
   Water + Stachyose ⇌ D-Galactose + Raffinose  (cytosol)
   Genes: g.239981.CDS.1378

5. Raffinose galactohydrolase (RAFGH), EC 3.2.1, 3.2.1.22
   Water + Raffinose → D-Galactose + Sucrose  (cytosol)
   Genes: g.239981.CDS.1378

6. sucrose hydrolyzing enzyme (SUCR), EC 2.4.1.10, 2.4.1.4, 2.4.1.9
   Water + Sucrose → D-Fructose + D-glucose  (cytosol)
   Genes: g.239981.CDS.500

7. a-galactosidase (melibiose) (GALS3), EC 3.2.1.22
   Water + Melibiose → D-Galactose + D-glucose  (cytosol)
   Genes: g.239981.CDS.1378

8. Xylan degradation, assumed extracellular (XYLAN_DEGe)
   527 Water + Oat spelt xylan, MW 79200 (DOI: 10.1002/masy.200551405) = 528 xyl_D → 528 aldehydo-D-xylose  (extracellular space)

Genes: g.239981.CDS.612, g.239981.CDS.1378, g.239981.CDS.500